Biotin metabolism in Salmonella heidelberg (strain SL476)
Subsystem of Path2Models BMID000000141208, a genome-scale metabolic model of Salmonella heidelberg (strain SL476). It holds 19 reactions and 18 genes.
The model assigns no subsystems; reactions are grouped by the KEGG pathway of their KEGG reaction, so a group may be only a fragment of its pathway. Arrows are two-way because the pipeline did not curate directions.

1. Biotinyl-5'-AMP:apo-[carboxylase] ligase (AMP-forming) (MNXR48741_i), EC 6.3.4.10, 6.3.4.11, 6.3.4.15, 6.3.4.9
   H(+) + AMP + Holo-[carboxylase] <=> biotinyl-5'-AMP + Apo-[carboxylase]  (intracellular)
   Genes: SeHA_C4468
   KEGG R05145

2. biotin:CoA ligase (AMP-forming) (MNXR934_i), EC 6.2.1.11, 6.3.4.10, 6.3.4.11, 6.3.4.15, 6.3.4.9
   H(+) + ATP + biotin <=> diphosphate(3-) + biotinyl-5'-AMP  (intracellular)
   Genes: SeHA_C4468
   KEGG R01074

3. 6-Carboxyhyxanoate:CoA ligase (AMP-forming) (MNXR1141_i), EC 6.2.1.14
   diphosphate(3-) + AMP + pimeloyl-CoA(5-) <=> CoA + pimelate(2-) + ATP  (intracellular)
   Genes: MetaCyc_GH9O_2721_MONOMER
   KEGG R03209

4. 7,8-Diaminononanoate:carbon-dioxide cyclo-ligase (MNXR1455_i), EC 6.3.3.3
   3 H(+) + dethiobiotin(1-) + ADP + phosphate <=> 7,8-diaminononanoate cation + CO(2) + ATP  (intracellular)
   Genes: SeHA_C0924 or SeHA_C1659 or MetaCyc_GH9O_1819_MONOMER or MetaCyc_GH9O_2719_MONOMER
   KEGG R03182

5. 6-Carboxyhexanoyl-CoA:L-alanine C-carboxyhexanoyltransferase (decarboxylating) (MNXR733_i), EC 2.3.1.47
   H(+) + L-alanine zwitterion + pimeloyl-CoA(5-) <=> 8-amino-7-oxononanoic acid zwitterion + CoA + CO(2)  (intracellular)
   Genes: SeHA_C0922 or MetaCyc_GH9O_2721_MONOMER
   KEGG R03210

6. S-Adenosyl-L-methionine:8-amino-7-oxononanoate aminotransferase (MNXR700_i), EC 2.6.1.62
   8-amino-7-oxononanoic acid zwitterion + S-adenosyl-L-methionine <=> 7,8-diaminononanoate cation + S-adenosyl-4-methylthio-2-oxobutanoate  (intracellular)
   Genes: SeHA_C0920 or MetaCyc_GH9O_2723_MONOMER
   KEGG R03231

7. RXN-11484.c (MNXR61376_i), EC 2.3.1.47
   8-amino-7-oxononanoic acid zwitterion + CO(2) + holo-[acyl-carrier protein] <=> Pimelyl-[acyl-carrier protein] + L-alanine zwitterion  (intracellular)
   Genes: SeHA_C0922
   KEGG R10124

8. pimelyl-[acyl-carrier protein] methyl ester hydrolase (MNXR9407_i), EC 3.1.1.85
   Pimelyl-[acyl-carrier protein] + methanol <=> Pimelyl-[acyl-carrier protein] methyl ester + H2O  (intracellular)
   Genes: SeHA_C3817
   KEGG R09725

9. pimelyl-[acyl-carrier protein]-methyl-ester:NADP+ oxidoreductase (MNXR61374_i), EC 1.3.1.10
   H(+) + NADPH + Enoylpimeloyl-[acp] methyl ester <=> Pimelyl-[acyl-carrier protein] methyl ester + NADP(+)  (intracellular)
   Genes: SeHA_C1885
   KEGG R10122

10. 3-hydroxyglutaryl-[acp]-methyl-ester:NADP+ oxidoreductase (MNXR61368_i), EC 1.1.1.100
   H(+) + NADPH + 3-Ketoglutaryl-[acp] methyl ester <=> NADP(+) + 3-Hydroxyglutaryl-[acp] methyl ester  (intracellular)
   Genes: SeHA_C1309
   KEGG R10116

11. 3-hydroxyglutaryl-[acp]-methyl-ester hydro-lyase (MNXR61369_i), EC 4.2.1.59
   H2O + Enoylglutaryl-[acp] methyl ester <=> 3-Hydroxyglutaryl-[acp] methyl ester  (intracellular)
   Genes: SeHA_C0265
   KEGG R10117

12. glutaryl-[acp]-methyl-ester:NADP+ oxidoreductase (MNXR61370_i), EC 1.3.1.10
   H(+) + NADPH + Enoylglutaryl-[acp] methyl ester <=> NADP(+) + Glutaryl-[acp] methyl ester  (intracellular)
   Genes: SeHA_C1885
   KEGG R10118

13. glutaryl-[acp]-methyl-ester:malonyl-[acyl-carrier protein] C-acyltransferase (decarboxylating) (MNXR61371_i), EC 2.3.1.179, 2.3.1.41
   CO(2) + holo-[acyl-carrier protein] + 3-Ketopimeloyl-[acp] methyl ester <=> carboxyacetyl-[acyl-carrier protein] + Glutaryl-[acp] methyl ester  (intracellular)
   Genes: SeHA_C2620 or SeHA_C1311
   KEGG R10119

14. S-adenosyl-L-methionine:malonyl-CoA O-methyltransferase (MNXR61181_i), EC 2.1.1.197
   H(+) + S-adenosyl-L-homocysteine + Malonyl-[acp] methyl ester <=> S-adenosyl-L-methionine + carboxyacetyl-[acyl-carrier protein]  (intracellular)
   Genes: SeHA_C0923
   KEGG R09543

15. dethiobiotin:sulfur sulfurtransferase (MNXR59220_i), EC 2.8.1.6
   2 H(+) + dethiobiotin(1-) + 2 S-adenosyl-L-methionine + 2 e(-) + a sulfur acceptor <=> biotin + 2 5'-deoxyadenosine + 2 L-methionine zwitterion  (intracellular)
   Genes: SeHA_C0921
   KEGG R01078

16. Biotin sulfoxide reductase (MNXR26768_i), EC 1.-.-.-
   H2O + biotin + NADP(+) <=> H(+) + biotinate sulfoxide + NADPH  (intracellular)
   Genes: SeHA_C3967
   KEGG R10127

17. malonyl-[acyl-carrier protein]-methyl-ester:malonyl-[acyl-carrier protein] C-acyltransferase (MNXR61367_i), EC 2.3.1.179, 2.3.1.41
   CO(2) + holo-[acyl-carrier protein] + 3-Ketoglutaryl-[acp] methyl ester <=> carboxyacetyl-[acyl-carrier protein] + Malonyl-[acp] methyl ester  (intracellular)
   Genes: SeHA_C2620 or SeHA_C1311
   KEGG R10115

18. 3-hydroxypimeloyl-[acp]-methyl-ester:NADP+ oxidoreductase (MNXR61372_i), EC 1.1.1.100
   H(+) + NADPH + 3-Ketopimeloyl-[acp] methyl ester <=> NADP(+) + 3-Hydroxypimeloyl-[acp] methyl ester  (intracellular)
   Genes: SeHA_C1309
   KEGG R10120

19. 3-hydroxypimeloyl-[acp]-methyl-ester hydro-lyase (MNXR61373_i), EC 4.2.1.59
   H2O + Enoylpimeloyl-[acp] methyl ester <=> 3-Hydroxypimeloyl-[acp] methyl ester  (intracellular)
   Genes: SeHA_C0265
   KEGG R10121